Lactobacillus crispatus strain VMC2 (Tjmoutinho/Lactobacillus): Peptidoglycan biosynthesis
Organism: Lactobacillus crispatus
7 reactions and 4 genes.
The model file names no subsystems; reactions are grouped by the subsystem or pathway that their identifiers have in BiGG, VMH, KEGG or MetaCyc, so a group may be only a fragment of its pathway.

1. UDP-N-acetylmuramoyl-L-alanyl-D-glutamate:L-lysine gamma-ligase (ADP-forming) (rxn02009_c), EC 6.3.2.7
   ATP + L-Lysine + UDP-N-acetylmuramoyl-L-alanyl-D-glutamate ⇌ ADP + Phosphate + H+ + UDP-N-acetylmuramoyl-L-alanyl-D-glutamyl-L-lysine  (cytosol)
   Genes: 47770__SBML_DOT#SBML_DOT__peg_._1006

2. Undecaprenyl-diphosphate phosphohydrolase (rxn03901_c), EC 3.6.1.27
   H2O + Bactoprenyl diphosphate → Phosphate + 2 H+ + Undecaprenylphosphate  (cytosol)

3. UDPMurAc(oyl-L-Ala-D-gamma-Glu-L-Lys-D-Ala-D-Ala):undecaprenyl-phosphate phospho-N-acetylmuramoyl-pentapeptide-transferase (rxn03903_c), EC 2.7.8.13
   Undecaprenylphosphate + UDPMurAc(oyl-L-Ala-D-gamma-Glu-L-Lys-D-Ala-D-Ala) ⇌ UMP + MurAc(oyl-L-Ala-D-gamma-Glu-L-Lys-D-Ala-D-Ala)-diphospho- undecaprenol  (cytosol)
   Genes: 47770__SBML_DOT#SBML_DOT__peg_._1228

4. UDP-N-acetylmuramoyl-L-alanyl-gamma-D-glutamyl-meso-2,6-diaminopimeloyl-D-alanyl-D-alanine:undecaprenyl-phosphate phospho-N-acetylmuramoyl-pentapeptide-transferase (rxn03904_c), EC 2.7.8.13
   Undecaprenylphosphate + UDP-N-acetylmuramoyl-L-alanyl-D-glutamyl-6-carboxy-L-lysyl-D-alanyl- D-alanine ⇌ UMP + Undecaprenyl-diphospho-N-acetylmuramoyl-L-alanyl-D-glutamyl-meso-2-6-diaminopimeloyl-D-alanyl-D-alanine  (cytosol)
   Genes: 47770__SBML_DOT#SBML_DOT__peg_._1228

5. UDP-N-acetyl-D-glucosamine:undecaprenyl-diphospho-N-acetylmuramoyl-L-alanyl-gamma-D-glutamyl-meso-2,6-diaminopimeloyl-D-alanyl-D-alanine 4-beta-N-acetylglucosaminlytransferase (rxn03408_c), EC 2.4.1.227
   UDP-N-acetylglucosamine + Undecaprenyl-diphospho-N-acetylmuramoyl-L-alanyl-D-glutamyl-meso-2-6-diaminopimeloyl-D-alanyl-D-alanine ⇌ UDP + Undecaprenyl-diphospho-N-acetylmuramoyl--N-acetylglucosamine-L-ala-D-glu-meso-2-6-diaminopimeloyl-D-ala-D-ala  (cytosol)
   Genes: 47770__SBML_DOT#SBML_DOT__peg_._1230

6. UDP-N-acetyl-D-glucosamine:N-acetyl-alpha-D-muramyl(oyl-L-Ala-gamma-D-Glu-L-Lys-D-Ala-D-Ala)-diphosphoundecaprenol 4-beta-N-acetylglucosaminlytransferase (rxn03933_c), EC 2.4.1.227
   UDP-N-acetylglucosamine + MurAc(oyl-L-Ala-D-gamma-Glu-L-Lys-D-Ala-D-Ala)-diphospho- undecaprenol ⇌ UDP + Undecaprenyl-diphospho-N-acetylmuramoyl-(N-acetylglucosamine)-L-alanyl-gamma-D-glutamyl-L-lysyl-D-alanyl-D-alanine  (cytosol)
   Genes: 47770__SBML_DOT#SBML_DOT__peg_._1230

7. Undecaprenyl-diphospho-N-acetylmuramoyl-(N-acetylglucosamine)-L-alanyl-gamma-D-glutamyl-L-lysyl-D-alanyl-D-alanine:ammonia ligase (ADP-forming) (rxn03407_c), EC 6.3.5.-
   ATP + NH3 + Undecaprenyl-diphospho-N-acetylmuramoyl-(N-acetylglucosamine)-L-alanyl-gamma-D-glutamyl-L-lysyl-D-alanyl-D-alanine → ADP + Phosphate + H+ + Undecaprenyl-diphospho-N-acetylmuramoyl-(N-acetylglucosamine)-L-alanyl-D-isoglutaminyl-L-lysyl-D-alanyl-D-alanine  (cytosol)
   Genes: 47770__SBML_DOT#SBML_DOT__peg_._1012

Genes: 47770__SBML_DOT#SBML_DOT__peg_._1230, 47770__SBML_DOT#SBML_DOT__peg_._1228, 47770__SBML_DOT#SBML_DOT__peg_._1006, 47770__SBML_DOT#SBML_DOT__peg_._1012